One subsystem of SRR9220580.asm1 (Gibbons-Lab/2021_microbiome_course_data), a genome-scale metabolic model of an organism or community that the file does not name: 8 reactions and 14 genes.
The model file names no subsystems; reactions are grouped by the subsystem or pathway that their identifiers have in BiGG, VMH, KEGG or MetaCyc, so a group may be only a fragment of its pathway.

1. CHOLD3
   Choline + Nicotinamide adenine dinucleotide phosphate → Betaine aldehyde + H+ + Nicotinamide adenine dinucleotide phosphate - reduced  (cytosol)
   Genes: k141_26_21 or k141_306_36

2. BEF
   Betaine aldehyde + Flavin adenine dinucleotide oxidized + H2O → Flavin adenine dinucleotide reduced + Glycine betaine + H+  (cytosol)
   Genes: k141_273_181

3. Betaine-aldehyde dehydrogenase, EC 1.2.1.8
   Betaine aldehyde + H2O + Nicotinamide adenine dinucleotide → Glycine betaine + 2 H+ + Nicotinamide adenine dinucleotide - reduced  (cytosol)
   Genes: k141_273_180 or k141_718_42

4. DABAAT, EC 2.6.1.76
   L-2,4-Diaminobutanoate + 2-Oxoglutarate + H+ → L-Aspartate 4-semialdehyde + L-Glutamate  (cytosol)
   Genes: k141_21_185

5. Glycine-cleavage complex, EC 1.4.4.2
   Glycine + H+ + Lipoylprotein S2X → S Aminomethyldihydrolipoylprotein CH6NS2X + CO2  (cytosol)
   Genes: k141_21_5 or (k141_21_5 and k141_21_6) or (k141_21_5 and k141_21_7) or (k141_21_5 and k141_21_6 and k141_360_77)

6. 2-Oxobutanoate dehydrogenase, cytosolic
   2-Oxobutanoate + Coenzyme A + Nicotinamide adenine dinucleotide → CO2 + Nicotinamide adenine dinucleotide - reduced + Propanoyl-CoA  (cytosol)
   Genes: (k141_273_187 and k141_360_78) or (k141_360_77 and k141_360_78)

7. Serine racemase, EC 5.1.1.10, 5.1.1.18
   L-Serine ⇌ D-Serine  (cytosol)
   Genes: k141_372_249

8. L-serine ammonia-lyase, EC 4.3.1.15, 4.3.1.17, 4.3.1.19
   L-Serine → H+ + Ammonia + Pyruvate  (cytosol)
   Genes: k141_224_8

Genes: k141_273_181, k141_273_180, k141_718_42, k141_26_21, k141_306_36, k141_21_185, k141_21_5, k141_21_6, k141_21_7, k141_360_77, k141_273_187, k141_360_78, k141_372_249, k141_224_8

Subsystem: Glycine, serine and threonine metabolism